phosphate acquisition in an organism or community that the file does not name
Subsystem of R_gnavus (DriesClose/Validation-PaRMMoSaHN), a genome-scale metabolic model of an organism or community that the file does not name. It holds 5 reactions and 1 gene.

1. NADP+ 2'-phosphohydrolase (rxn00088_c0), EC 3.1.3.2
   H2O + NADP -> Phosphate + NAD  (cytosol)
   Genes: BPNJPA_07050

2. Riboflavin-5-phosphate phosphohydrolase (acid optimum) (rxn00391_c0), EC 3.1.3.2
   H2O + FMN -> Phosphate + Riboflavin  (cytosol)
   Genes: BPNJPA_07050

3. Glycerone phosphate phosphohydrolase (alkaline optimum) (rxn00743_c0), EC 3.1.3.2
   H2O + Glycerone-phosphate -> Phosphate + Glycerone  (cytosol)
   Genes: BPNJPA_07050

4. thiamin monophosphate phosphohydrolase (rxn01539_c0), EC 3.1.3.2
   H2O + Thiamine phosphate -> Phosphate + Thiamin  (cytosol)
   Genes: BPNJPA_07050

5. 4-Nitrophenyl phosphate phosphohydrolase (rxn02166_c0), EC 3.1.3.2
   H2O + 4-Nitrophenyl phosphate -> Phosphate + PNP  (cytosol)
   Genes: BPNJPA_07050